Murein Recycling in Escherichia coli str. K-12 substr. MG1655
Subsystem of m9-EX_glc__D_e:10.0-EX_ade_e:8.33Context_Model (extrevaro/e-merlin), a genome-scale metabolic model of Escherichia coli str. K-12 substr. MG1655. It holds 8 reactions and 10 genes.
The model file names no subsystems; reactions are grouped by the subsystem or pathway that their identifiers have in BiGG, VMH, KEGG or MetaCyc, so a group may be only a fragment of its pathway.

- 1,6-anhydrous-N-Acetylmuramate + ATP C10H12N5O13P3 + H2O -> N-acetylmuramate 6-phosphate + ADP C10H12N5O10P2 + H+ in the cytosol. 1,6-anhydrous-N-Acetylmuramate kinase, encoded by anmK [b1640].
- H2O + Two disacharide linked murein units, tripeptide crosslinked tripeptide (A2pm->A2pm) (middle of chain) -> Two linked disacharide tripeptide murein units (uncrosslinked, middle of chain) in the periplasm. Murein L,D-endopeptidase (murein3px3p) (periplasm), no gene assigned.
- Two linked disacharide tripeptide murein units (uncrosslinked, middle of chain) -> 2 N-Acetyl-D-glucosamine(anhydrous)N-Acetylmuramyl-tripeptide in the periplasm. Murein lytic transglycosylase (murein3p3p) (periplasm), encoded by emtA [b1193] or mltF [b2558] or mltB [b2701] or mltA [b2813] or mltC [b2963] or slt [b4392].
- N-Acetyl-D-glucosamine(anhydrous)N-Acetylmuramyl-tripeptide + H2O -> L-alanine-D-glutamate-meso-2,6-diaminoheptanedioate + N-Acetyl-D-glucosamine(anhydrous)N-Acetylmuramic acid in the periplasm. N-Acetyl-D-glucosamine(anhydrous)N-Acetylmuramyl-tripeptide amidase (periplasm), encoded by amiA [b2435] or amiC [b2817] or amiB [b4169].
- Two linked disacharide tetrapeptide murein units (uncrosslinked, middle of chain) -> 2 N-Acetyl-D-glucosamine(anhydrous)N-Acetylmuramyl-tetrapeptide in the periplasm. Murein lytic transglycosylase (murein4p4p) (periplasm), encoded by emtA [b1193] or mltF [b2558] or mltB [b2701] or mltA [b2813] or mltC [b2963] or slt [b4392].
- N-Acetyl-D-glucosamine(anhydrous)N-Acetylmuramyl-tetrapeptide + H2O -> L-alanine-D-glutamate-meso-2,6-diaminoheptanedioate-D-alanine + N-Acetyl-D-glucosamine(anhydrous)N-Acetylmuramic acid in the periplasm. N-Acetyl-D-glucosamine(anhydrous)N-Acetylmuramyl-tetrapeptide amidase (periplasm), encoded by amiA [b2435] or amiC [b2817] or amiB [b4169].
- Two linked disacharide tetrapeptide and tripeptide murein units (uncrosslinked, middle of chain) -> N-Acetyl-D-glucosamine(anhydrous)N-Acetylmuramyl-tripeptide + N-Acetyl-D-glucosamine(anhydrous)N-Acetylmuramyl-tetrapeptide in the periplasm. Murein lytic transglycosylase (murein4p3p) (periplasm), encoded by emtA [b1193] or mltF [b2558] or mltB [b2701] or mltA [b2813] or mltC [b2963] or slt [b4392].
- Three disacharide linked murein units (tetrapeptide crosslinked tetrapeptide (A2pm->D-ala), one uncrosslinked tetrapaptide) (middle of chain) -> N-Acetyl-D-glucosamine(anhydrous)N-Acetylmuramyl-tetrapeptide + Two disacharide linked murein units, tetrapeptide corsslinked tetrapeptide (A2pm->D-ala) (middle of chain) in the periplasm. Murein lytic transglycosylase (murein4px4p4p) (periplasm), encoded by emtA [b1193] or mltF [b2558] or mltB [b2701] or mltA [b2813] or mltC [b2963] or slt [b4392].

Genes: amiA, amiC, amiB, anmK, emtA, mltF, mltB, mltA, mltC, slt